Path2Models BMID000000140779: Sulfur metabolism
Organism: Shewanella halifaxensis (strain HAW-EB4)
13 reactions and 23 genes.
The model assigns no subsystems; reactions are grouped by the KEGG pathway of their KEGG reaction, so a group may be only a fragment of its pathway. Arrows are two-way because the pipeline did not curate directions.

1. O3-acetyl-L-serine:hydrogen-sulfide 2-amino-2-carboxyethyltransferase, EC 2.5.1.47, 2.5.1.49, 2.5.1.65, 4.2.99.8
   acetate + L-cysteine zwitterion <=> O-acetyl-L-serine zwitterion + hydrogen sulfide  (intracellular)
   Genes: Shal_1937 or Shal_2581 or Shal_3743 or MetaCyc_GH1X_2677_MONOMER or MetaCyc_GH1X_3866_MONOMER

2. acetyl-CoA:L-serine O-acetyltransferase, EC 2.3.1.30
   CoA + O-acetyl-L-serine zwitterion <=> acetyl-CoA(4-) + L-serine  (intracellular)
   Genes: Shal_1570 or MetaCyc_GH1X_1622_MONOMER

3. O4-succinyl-L-homoserine:hydrogen sulfide S-(3-amino-3-carboxypropyl)transferase, EC 2.5.1.-, 2.5.1.48, 4.2.99.9
   O-succinyl-L-homoserinate(1-) + hydrogen sulfide <=> homocysteine zwitterion + succinate(2-)  (intracellular)
   Genes: Shal_0622

4. hydrogen-sulfide:NADP+ oxidoreductase, EC 1.8.1.2, 1.8.2.2
   3 H2O + 3 NADP(+) + hydrogen sulfide <=> 3 H(+) + 3 NADPH + HSO(3)(-)  (intracellular)
   Genes: Shal_3542 or Shal_3543 or MetaCyc_GH1X_3661_MONOMER or MetaCyc_GH1X_3662_MONOMER

5. adenosine 3',5'-bisphosphate,sulfite:oxidized-thioredoxin oxidoreductase (3'-phosphoadenosine-5'-phosphosulfate -forming), EC 1.8.4.8
   H(+) + thioredoxin disulfide + adenosine 3',5'-bisphosphate + HSO(3)(-) <=> thioredoxin + 3'-phosphoadenosine-5'-phosphosulfate  (intracellular)
   Genes: Shal_3541 or MetaCyc_GH1X_3660_MONOMER or MetaCyc_GH1X_3661_MONOMER or MetaCyc_GH1X_3662_MONOMER

6. ATP:adenylylsulfate 3'-phosphotransferase, EC 2.7.1.25
   H(+) + 3'-phosphoadenosine-5'-phosphosulfate + ADP <=> adenosine 5'-phosphosulfate + ATP  (intracellular)
   Genes: Shal_3530 or Shal_1523 or Shal_4161 or MetaCyc_GH1X_3649_MONOMER

7. ATP:sulfate adenylyltransferase, EC 2.7.7.4
   H(+) + ATP + sulfate <=> diphosphate(3-) + adenosine 5'-phosphosulfate  (intracellular)
   Genes: Shal_3532 or Shal_3533 or MetaCyc_GH1X_3652_MONOMER or MetaCyc_GH1X_3651_MONOMER

8. 3'-Phospho-5'-adenylyl sulfate 3'-phosphohydrolase, EC 3.1.3.7
   H2O + 3'-phosphoadenosine-5'-phosphosulfate <=> adenosine 5'-phosphosulfate + phosphate  (intracellular)
   Genes: Shal_1523 or Shal_4161 or Shal_3530

9. ADP:sulfate adenylyltransferase, EC 2.7.7.5
   H(+) + sulfate + ADP <=> adenosine 5'-phosphosulfate + phosphate  (intracellular)
   Genes: Shal_3532 or Shal_3533

10. Adenylylsulfate sulfohydrolase, EC 3.6.2.1
   H2O + adenosine 5'-phosphosulfate <=> 2 H(+) + AMP + sulfate  (intracellular)
   Genes: Shal_3532 or Shal_3533

11. Hydrogen-sulfide:ferredoxin oxidoreductase, EC 1.8.7.1
   8 H(+) + 3 reduced ferredoxin + HSO(3)(-) <=> 3 oxidized ferredoxin + 3 H2O + hydrogen sulfide  (intracellular)
   Genes: Shal_3542 or Shal_3543 or MetaCyc_GH1X_3661_MONOMER or MetaCyc_GH1X_3662_MONOMER

12. hydrogen-sulfide:acceptor oxidoreductase, EC 1.8.99.1
   3 H2O + hydrogen sulfide + an oxidized electron acceptor <=> 6 H(+) + AH2 + HSO(3)(-)  (intracellular)
   Genes: Shal_3542 or Shal_3543 or MetaCyc_GH1X_3661_MONOMER or MetaCyc_GH1X_3662_MONOMER

13. Succinyl-CoA:L-homoserine O-succinyltransferase, EC 2.3.1.46
   CoA + O-succinyl-L-homoserinate(1-) <=> L-homoserine zwitterion + succinyl-CoA(5-)  (intracellular)
   Genes: Shal_2884

Genes: Shal_3532, Shal_3533, MetaCyc_GH1X_3652_MONOMER, MetaCyc_GH1X_3651_MONOMER, Shal_3530, Shal_1523, Shal_4161, MetaCyc_GH1X_3649_MONOMER, Shal_0622, Shal_1937, Shal_2581, Shal_3743, MetaCyc_GH1X_2677_MONOMER, MetaCyc_GH1X_3866_MONOMER, Shal_1570, MetaCyc_GH1X_1622_MONOMER, Shal_2884, Shal_3541, MetaCyc_GH1X_3660_MONOMER, MetaCyc_GH1X_3661_MONOMER, MetaCyc_GH1X_3662_MONOMER, Shal_3542, Shal_3543